One subsystem of SRR9275181.asm1 (Gibbons-Lab/2021_microbiome_course_data), a genome-scale metabolic model of an organism or community that the file does not name: 21 reactions and 27 genes.
The model file names no subsystems; reactions are grouped by the subsystem or pathway that their identifiers have in BiGG, VMH, KEGG or MetaCyc, so a group may be only a fragment of its pathway.

reaction | equation | compartment | EC | gene rule | PMID
3-deoxy-D-arabino-heptulosonate 7-phosphate synthetase | D-Erythrose 4-phosphate + H2O + Phosphoenolpyruvate -> 2-Dehydro-3-deoxy-D-arabino-heptonate 7-phosphate + Phosphate | cytosol | 2.5.1.54 | k141_1435_61 | -
3-dehydroquinate synthase | 2-Dehydro-3-deoxy-D-arabino-heptonate 7-phosphate -> 3-Dehydroquinate + Phosphate | cytosol | 4.2.3.4 | k141_1444_223 | -
3-dehydroquinate dehydratase, irreversible | 3-Dehydroquinate -> 3-Dehydroshikimate + H2O | cytosol | 4.2.1.10 | k141_1401_315 or k141_1444_223 or k141_376_60 | -
Shikimate dehydrogenase | 3-Dehydroshikimate + H+ + Nicotinamide adenine dinucleotide phosphate - reduced <-> Nicotinamide adenine dinucleotide phosphate + Shikimate | cytosol | 1.1.1.25, 1.1.1.282 | k141_1444_223 or k141_1444_61 | -
Shikimate kinase | ATP + Shikimate -> ADP + H+ + Shikimate 5-phosphate | cytosol | 2.7.1.71 | k141_1444_223 or k141_443_263 | -
3-phosphoshikimate 1-carboxyvinyltransferase | Phosphoenolpyruvate + Shikimate 5-phosphate <-> 5-O-(1-Carboxyvinyl)-3-phosphoshikimate + Phosphate | cytosol | 2.5.1.19 | k141_1444_223 or k141_1444_237 | -
Chorismate synthase | 5-O-(1-Carboxyvinyl)-3-phosphoshikimate -> Chorismate + Phosphate | cytosol | 4.2.3.5 | k141_1401_73 | -
Anthranilate synthase | Chorismate + L-Glutamine -> Anthranilate + L-Glutamate + H+ + Pyruvate | cytosol | 4.1.3.27 | k141_751_351 or k141_751_352 or k141_751_353 or (k141_751_351 and k141_751_352) or (k141_751_351 and k141_751_353) | -
Anthranilate phosphoribosyltransferase | Anthranilate + 5-Phospho-alpha-D-ribose 1-diphosphate -> Diphosphate + N-(5-Phospho-D-ribosyl)anthranilate | cytosol | 2.4.2.18 | k141_751_351 or k141_751_353 | -
Phosphoribosylanthranilate isomerase (irreversible) | N-(5-Phospho-D-ribosyl)anthranilate -> 1-(2-Carboxyphenylamino)-1-deoxy-D-ribulose 5-phosphate | cytosol | 5.3.1.24 | k141_1433_39 or k141_751_355 | -
Indole-3-glycerol-phosphate synthase | 1-(2-Carboxyphenylamino)-1-deoxy-D-ribulose 5-phosphate + H+ -> C'-(3-Indolyl)-glycerol 3-phosphate + CO2 + H2O | cytosol | 4.1.1.48 | k141_751_352 or k141_751_354 or k141_751_355 | -
Tryptophan synthase (indoleglycerol phosphate) | C'-(3-Indolyl)-glycerol 3-phosphate + L-Serine -> Glyceraldehyde 3-phosphate + H2O + L-Tryptophan | cytosol | 4.2.1.20 | k141_751_350 or k141_751_356 or (k141_1401_377 and k141_751_356) or (k141_751_350 and k141_751_356) or (k141_1401_377 and k141_751_350 and k141_751_356) | -
Tryptophanase (L-tryptophan) | H2O + L-Tryptophan <-> Indole + Ammonium + Pyruvate | cytosol | 4.1.99.1 | k141_377_153 | -
Tryptophan synthase (indole) | Indole + L-Serine -> H2O + L-Tryptophan | cytosol | 4.2.1.122, 4.2.1.20 | k141_1401_377 or k141_751_350 or (k141_751_350 and k141_751_356) | -
Tryptophan synthase (indoleglycerol phosphate) | C'-(3-Indolyl)-glycerol 3-phosphate -> Glyceraldehyde 3-phosphate + Indole | cytosol | 4.1.2.8, 4.2.1.20 | k141_751_350 or k141_751_356 or (k141_751_350 and k141_751_356) | -
Phenylalanine transaminase | 2-Oxoglutarate + L-Phenylalanine <-> L-Glutamate + Phenylpyruvate | cytosol | 2.6.1.1, 2.6.1.5, 2.6.1.57, 2.6.1.9 | k141_128_168 or k141_1401_301 or k141_1444_101 or k141_1446_4 or k141_747_35 or (k141_443_232 and k141_690_24) | -
Tyrosine transaminase | 2-Oxoglutarate + L-Tyrosine <-> 3-(4-Hydroxyphenyl)pyruvate + L-Glutamate | cytosol | 2.6.1.1, 2.6.1.5, 2.6.1.57, 2.6.1.9 | k141_128_168 or k141_1401_301 or k141_1444_101 or k141_1446_4 or k141_747_35 or (k141_443_232 and k141_690_24) | -
Tyrosine transaminase  irreversible | 3-(4-Hydroxyphenyl)pyruvate + L-Glutamate -> 2-Oxoglutarate + L-Tyrosine | cytosol | 2.6.1.1, 2.6.1.5, 2.6.1.57, 2.6.1.9 | k141_128_168 or k141_1401_301 | -
Chorismate mutase | Chorismate -> Prephenate | cytosol | 5.4.99.5 | k141_1435_59 or k141_1435_61 or k141_1435_62 | -
Prephenate dehydrogenase | Nicotinamide adenine dinucleotide + Prephenate -> 3-(4-Hydroxyphenyl)pyruvate + CO2 + Nicotinamide adenine dinucleotide - reduced | cytosol | 1.3.1.12 | k141_1435_62 | -
Prephenate dehydratase | H+ + Prephenate -> CO2 + H2O + Phenylpyruvate | cytosol | 4.2.1.51, 4.2.1.91 | k141_1435_59 | -

Genes: k141_751_351, k141_751_353, k141_751_352, k141_1435_59, k141_1435_61, k141_1435_62, k141_1401_73, k141_1444_223, k141_1401_315, k141_376_60, k141_751_354, k141_751_355, k141_128_168, k141_1401_301, k141_1444_101, k141_1446_4, k141_747_35, k141_443_232, k141_690_24, k141_1433_39, k141_1444_237, k141_1444_61, k141_443_263, k141_377_153, k141_751_350, k141_751_356, k141_1401_377

Subsystem: Tyrosine, Tryptophan, and Phenylalanine Metabolism